Pentose phosphate pathway in Saccharomyces cerevisiae
Subsystem of S. cerevisiae genome-scale model (bheavner/yeast_models), a genome-scale metabolic model of Saccharomyces cerevisiae. It holds 21 reactions.

1. Phosphoglucomutase-1 (840), EC 5.4.2.2
   D-ribose 1-phosphate <-> D-ribose 5-phosphate  (cytoplasm)

2. Phosphoglucomutase-2 (842), EC 5.4.2.2
   D-ribose 1-phosphate <-> D-ribose 5-phosphate  (cytoplasm)

3. Ribose-5-phosphate isomerase (953), EC 5.3.1.6
   D-ribulose 5-phosphate <-> D-ribose 5-phosphate  (cytoplasm)

4. Transketolase 1 (1052), EC 2.2.1.1
   D-ribose 5-phosphate + D-xylulose 5-phosphate <-> D-glyceraldehyde 3-phosphate + sedoheptulose 7-phosphate  (cytoplasm)

5. Transaldolase (1018), EC 2.2.1.2
   D-glyceraldehyde 3-phosphate + sedoheptulose 7-phosphate <-> beta-D-fructofuranose 6-phosphate + D-erythrose 4-phosphate  (cytoplasm)

6. Transketolase 1 (1053), EC 2.2.1.1
   D-erythrose 4-phosphate + D-xylulose 5-phosphate <-> beta-D-fructofuranose 6-phosphate + D-glyceraldehyde 3-phosphate  (cytoplasm)

7. Transketolase 2 (1055), EC 2.2.1.1
   D-erythrose 4-phosphate + D-xylulose 5-phosphate <-> beta-D-fructofuranose 6-phosphate + D-glyceraldehyde 3-phosphate  (cytoplasm)

8. Putative transaldolase (1395), EC 2.2.1.2
   D-glyceraldehyde 3-phosphate + sedoheptulose 7-phosphate <-> beta-D-fructofuranose 6-phosphate + D-erythrose 4-phosphate  (cytoplasm)

9. Transketolase 2 (1054), EC 2.2.1.1
   D-ribose 5-phosphate + D-xylulose 5-phosphate <-> D-glyceraldehyde 3-phosphate + sedoheptulose 7-phosphate  (cytoplasm)

10. Phosphoglucomutase-1 (841), EC 5.4.2.2
   D-glucose 1-phosphate <-> alpha-D-glucose 6-phosphate  (cytoplasm)

11. Phosphoglucomutase-2 (843), EC 5.4.2.2
   D-glucose 1-phosphate <-> alpha-D-glucose 6-phosphate  (cytoplasm)

12. Glucose-6-phosphate 1-dehydrogenase (1438), EC 1.1.1.49
   alpha-D-glucose 6-phosphate + NADP(+) <-> 6-O-phosphono-D-glucono-1,5-lactone + NADPH  (cytoplasm)

13. Probable 6-phosphogluconolactonase 1 (988), EC 3.1.1.31
   6-O-phosphono-D-glucono-1,5-lactone -> 6-phospho-D-gluconate  (cytoplasm)

14. 6-phosphogluconate dehydrogenase, decarboxylating 1 (494), EC 1.1.1.44
   6-phospho-D-gluconate + NADP(+) -> CO2 + D-ribulose 5-phosphate + NADPH  (cytoplasm)

15. Ribulose-phosphate 3-epimerase (960), EC 5.1.3.1
   D-ribulose 5-phosphate <-> D-xylulose 5-phosphate  (cytoplasm)

16. 6-phosphogluconate dehydrogenase, decarboxylating 2 (495), EC 1.1.1.44
   6-phospho-D-gluconate + NADP(+) -> CO2 + D-ribulose 5-phosphate + NADPH  (cytoplasm)

17. Probable 6-phosphogluconolactonase 2 (989), EC 3.1.1.31
   6-O-phosphono-D-glucono-1,5-lactone -> 6-phospho-D-gluconate  (cytoplasm)

18. Probable 6-phosphogluconolactonase 3 (990), EC 3.1.1.31
   6-O-phosphono-D-glucono-1,5-lactone -> 6-phospho-D-gluconate  (cytoplasm)

19. Probable 6-phosphogluconolactonase 4 (991), EC 3.1.1.31
   6-O-phosphono-D-glucono-1,5-lactone -> 6-phospho-D-gluconate  (cytoplasm)

20. Probable ribokinase (944), EC 2.7.1.15
   ATP + D-ribose -> ADP + D-ribose 5-phosphate  (cytoplasm)

21. Probable ribokinase (945), EC 2.7.1.15
   ATP + deoxyribose -> 2-deoxy-D-ribose 5-phosphate + ADP  (cytoplasm)